Transport, extracellular in Staphylococcus aureus M0999 (part 2 of 2)
Subsystem of AGORA2 Staphylococcus aureus M0999, a genome-scale metabolic model of Staphylococcus aureus M0999, version 2.01. It holds 190 reactions and 147 genes.

89. Glycyl-L-proline transport via ABC system (GLYPROabc)
   ATP [cytosol] + Glycylproline [extracellular space] + H2O [cytosol] -> ADP [cytosol] + Glycylproline [cytosol] + H+ [cytosol] + phosphate [cytosol]
   Genes: (U3Y_RS08570 or U3Y_RS08550) or (U3Y_RS08540 or U3Y_RS08580) or (U3Y_RS08565 or U3Y_RS08545) or U3Y_RS15980 or (U3Y_RS04950 or U3Y_RS08560 or U3Y_RS08555)

90. Glycyl-L-tyrosine transport via ABC system (GLYTYRabc)
   ATP [cytosol] + Glycyl-L-tyrosine [extracellular space] + H2O [cytosol] -> ADP [cytosol] + Glycyl-L-tyrosine [cytosol] + H+ [cytosol] + phosphate [cytosol]
   Genes: (U3Y_RS08550 or U3Y_RS08570) or (U3Y_RS08540 or U3Y_RS08580) or (U3Y_RS08545 or U3Y_RS08565) or U3Y_RS15980 or (U3Y_RS04950 or U3Y_RS08555 or U3Y_RS08560)

91. Glycine Reversible Transport via Proton Symport (GLYt2r)
   Glycine [extracellular space] + H+ [extracellular space] <-> Glycine [cytosol] + H+ [cytosol]
   Genes: 1158706.3.1607_7.peg or 1158706.3.2349_7.peg

92. H2O Transport via Diffusion (H2Ot)
   H2O [extracellular space] <-> H2O [cytosol]

93. h2s transport (diffusion) (H2St)
   Hydrogen sulfide [extracellular space] <-> Hydrogen sulfide [cytosol]

94. Heme transport via ABC system (HEMEti), EC 3.6.3.41
   ATP [cytosol] + H2O [cytosol] + Protoheme [extracellular space] -> ADP [cytosol] + H+ [cytosol] + Protoheme [cytosol] + phosphate [cytosol]
   Genes: (U3Y_RS14575 or U3Y_RS04350 or U3Y_RS08785) and U3Y_RS14565 and U3Y_RS14570

95. Mercury (Hg+2) ABC transporter (HG2abc)
   ATP [cytosol] + H2O [cytosol] + Hg2+ [cytosol] -> ADP [cytosol] + H+ [cytosol] + Hg2+ [extracellular space] + phosphate [cytosol]
   Genes: U3Y_RS16420

96. Transport of L-Histidine by Y+ Transporter (HISCAT1)
   L-histidine [cytosol] <-> L-histidine [extracellular space]
   Genes: 1158706.3.2226_16.peg

97. L-isoleucine reversible transport via proton symport (ILEt2r)
   H+ [extracellular space] + L-isoleucine [extracellular space] <-> H+ [cytosol] + L-isoleucine [cytosol]
   Genes: U3Y_RS04700 or U3Y_RS10625 or U3Y_RS05285

98. Transport of L-Isoleucine  via Sodium Symport (ILEt4)
   L-isoleucine [extracellular space] + Sodium [extracellular space] -> L-isoleucine [cytosol] + Sodium [cytosol]
   Genes: 1158706.3.1319_27.peg or 1158706.3.250_27.peg

99. Inosine Transport in via Proton Symport, Reversible (INSt2)
   H+ [extracellular space] + Inosine [extracellular space] <-> H+ [cytosol] + Inosine [cytosol]
   Genes: U3Y_RS06365

100. Lactose transport via PEP:Pyr PTS (LACpts), EC 2.8.3.1
   Lactose [extracellular space] + Phosphoenolpyruvate [cytosol] -> Lactose 6-phosphate [cytosol] + Pyruvate [cytosol]
   Genes: U3Y_RS14640 or U3Y_RS14645 or U3Y_RS14640

101. L-leucine reversible transport via proton symport (LEUt2r)
   H+ [extracellular space] + L-leucine [extracellular space] <-> H+ [cytosol] + L-leucine [cytosol]
   Genes: U3Y_RS10625 or U3Y_RS04700 or U3Y_RS05285

102. Transport of L-Leucine via Sodium Symport (LEUt4)
   L-leucine [extracellular space] + Sodium [extracellular space] -> L-leucine [cytosol] + Sodium [cytosol]
   Genes: 1158706.3.1319_27.peg or 1158706.3.250_27.peg

103. L-lysine transport out via proton antiport (cytoplasm to extracellular) (LYSt3)
   H+ [extracellular space] + L-lysine [cytosol] -> H+ [cytosol] + L-lysine [extracellular space]
   Genes: U3Y_RS07755

104. L-Lactate Reversible Transport via Proton Symport (L_LACt2r)
   H+ [extracellular space] + L-lactate [extracellular space] <-> H+ [cytosol] + L-lactate [cytosol]
   Genes: U3Y_RS15490 or U3Y_RS04325

105. na1[c]/malate symporter (MALNAt)
   L-malate [extracellular space] + Sodium [extracellular space] <-> L-malate [cytosol] + Sodium [cytosol]
   Genes: U3Y_RS17100

106. L-malate reversible transport via proton symport (MALt2r)
   H+ [extracellular space] + L-malate [extracellular space] <-> H+ [cytosol] + L-malate [cytosol]
   Genes: U3Y_RS17100

107. maltohexaose transport via ABC system (MALTHXabc)
   ATP [cytosol] + H2O [cytosol] + Maltohexaose [extracellular space] -> ADP [cytosol] + H+ [cytosol] + Maltohexaose [cytosol] + phosphate [cytosol]
   Genes: U3Y_RS04845 or U3Y_RS04850 or U3Y_RS04835 or U3Y_RS04840

108. Maltotriose transport via ABC system (MALTTRabc), EC 3.6.3
   ATP [cytosol] + H2O [cytosol] + maltotriose [extracellular space] -> ADP [cytosol] + H+ [cytosol] + maltotriose [cytosol] + phosphate [cytosol]
   Genes: U3Y_RS04850 and U3Y_RS04845 and U3Y_RS04835 and U3Y_RS04840

109. maltose transport via ABC system (MALTabc), EC 3.6.3.19
   ATP [cytosol] + H2O [cytosol] + Maltose [extracellular space] -> ADP [cytosol] + H+ [cytosol] + Maltose [cytosol] + phosphate [cytosol]
   Genes: U3Y_RS04835 or U3Y_RS04835 or (U3Y_RS04840 and U3Y_RS04845 and U3Y_RS04850)

110. maltose transport via PEP:Pyr PTS (MALTpts)
   Maltose [extracellular space] + Phosphoenolpyruvate [cytosol] -> Maltose 6-phosphate [cytosol] + Pyruvate [cytosol]
   Genes: U3Y_RS09010 and U3Y_RS04975 and unknown gene and U3Y_RS04975

111. Mannose-6-phosphate transport via phosphate antiport (MAN6Pt6_2)
   D-Mannose 6-phosphate [extracellular space] + 2 phosphate [cytosol] -> D-Mannose 6-phosphate [cytosol] + 2 phosphate [extracellular space]
   Genes: U3Y_RS04875

112. mannose transport via ABC transporter (MANabc)
   ATP [cytosol] + H2O [cytosol] + D-Mannose [extracellular space] -> ADP [cytosol] + H+ [cytosol] + D-Mannose [cytosol] + phosphate [cytosol]

113. D-mannose transport via PEP:Pyr PTS (MANpts)
   D-Mannose [extracellular space] + Phosphoenolpyruvate [cytosol] -> D-Mannose 6-phosphate [cytosol] + Pyruvate [cytosol]
   Genes: U3Y_RS16840 and U3Y_RS16840 and U3Y_RS09010 and U3Y_RS16840 and unknown gene

114. L-methionyl-L-alanine transport via ABC system (METALAabc)
   ATP [cytosol] + H2O [cytosol] + L-methionyl-L-alanine [extracellular space] -> ADP [cytosol] + H+ [cytosol] + L-methionyl-L-alanine [cytosol] + phosphate [cytosol]
   Genes: (U3Y_RS08550 or U3Y_RS08570) or (U3Y_RS08580 or U3Y_RS08540) or (U3Y_RS08565 or U3Y_RS08545) or U3Y_RS15980 or (U3Y_RS08560 or U3Y_RS08555 or U3Y_RS04950)

115. D-methionine transport via ABC system (METDabc)
   ATP [cytosol] + H2O [cytosol] + D-Methionine [extracellular space] -> ADP [cytosol] + H+ [cytosol] + D-Methionine [cytosol] + phosphate [cytosol]
   Genes: unknown gene and (U3Y_RS07825 or U3Y_RS05925) and (U3Y_RS07820 or U3Y_RS05920)

116. L-methionine S-oxide transport via ABC system (METSOX1abc)
   ATP [cytosol] + H2O [cytosol] + L-Methionine Sulfoxide [extracellular space] -> ADP [cytosol] + H+ [cytosol] + L-Methionine Sulfoxide [cytosol] + phosphate [cytosol]
   Genes: unknown gene and (U3Y_RS07825 or U3Y_RS05925) and (U3Y_RS07820 or U3Y_RS05920)

117. L-methionine R-oxide transport via ABC system (METSOX2abc)
   ATP [cytosol] + H2O [cytosol] + L-methionine-R-sulfoxide [extracellular space] -> ADP [cytosol] + H+ [cytosol] + L-methionine-R-sulfoxide [cytosol] + phosphate [cytosol]
   Genes: (U3Y_RS05925 or U3Y_RS07825) and unknown gene and (U3Y_RS07820 or U3Y_RS05920)

118. L-methionine transport via ABC system (METabc)
   ATP [cytosol] + H2O [cytosol] + L-methionine [extracellular space] -> ADP [cytosol] + H+ [cytosol] + L-methionine [cytosol] + phosphate [cytosol]
   Genes: 1158706.3.2590_28.peg or 1158706.3.2592_26.peg or 1158706.3.381_23.peg or 1158706.3.752_23.peg

119. L-methionine reversible transport via proton symport (METt2r)
   H+ [extracellular space] + L-methionine [extracellular space] <-> H+ [cytosol] + L-methionine [cytosol]
   Genes: 1158706.3.2237.peg

120. Menaquinone Secretion/ Uptake (Menaquinone 8) (MK8t)
   Menaquinone 8 [cytosol] <-> Menaquinone 8 [extracellular space]

121. mannitol transport via PEP:Pyr PTS (MNLpts)
   D-Mannitol [extracellular space] + Phosphoenolpyruvate [cytosol] -> D-Mannitol 1-phosphate [cytosol] + Pyruvate [cytosol]
   Genes: U3Y_RS14425 and U3Y_RS09010 and U3Y_RS14435 and unknown gene and U3Y_RS14425

122. manganese transport via ABC system (MNabc), EC 3.6.3.35
   ATP [cytosol] + H2O [cytosol] + Mn2+ [extracellular space] -> ADP [cytosol] + H+ [cytosol] + Mn2+ [cytosol] + phosphate [cytosol]
   Genes: U3Y_RS06910 and unknown gene and U3Y_RS06905 and U3Y_RS06915

123. manganese transport in via proton symport (MNt2)
   H+ [extracellular space] + Mn2+ [extracellular space] -> H+ [cytosol] + Mn2+ [cytosol]
   Genes: U3Y_RS09115

124. Menaquinone 7 secretion (MQN7te)
   Menaquinone 7 [cytosol] -> Menaquinone 7 [extracellular space]

125. Nicotinic acid transport by proton symport reversible (NACt2r)
   H+ [cytosol] + Nicotinate [cytosol] <-> H+ [extracellular space] + Nicotinate [extracellular space]

126. sodium transport out via proton antiport (NAt3)
   H+ [extracellular space] + Sodium [cytosol] -> H+ [cytosol] + Sodium [extracellular space]
   Genes: (U3Y_RS15845 or U3Y_RS08650 or U3Y_RS06895) or ((U3Y_RS15845 or U3Y_RS08650 or U3Y_RS06895) and U3Y_RS15155)

127. Nicotinamide transport by proton symport reversible (NCAMt2r)
   H+ [cytosol] + Nicotinamide [cytosol] <-> H+ [extracellular space] + Nicotinamide [extracellular space]

128. Transport of Ammonium ion (NH4tb), EC 3.2.1.18
   Ammonium [extracellular space] <-> Ammonium [cytosol]

129. nickel transport via ABC system (NIabc), EC 3.6.3.24
   ATP [cytosol] + H2O [cytosol] + nickel [extracellular space] -> ADP [cytosol] + H+ [cytosol] + nickel [cytosol] + phosphate [cytosol]
   Genes: U3Y_RS17115

130. nitrate transport in via proton symport (NO3t2)
   H+ [extracellular space] + Nitrate [extracellular space] -> H+ [cytosol] + Nitrate [cytosol]
   Genes: U3Y_RS15590

131. nitrate transport in via nitrite antiport (NO3t7)
   Nitrite [cytosol] + Nitrate [extracellular space] -> Nitrite [extracellular space] + Nitrate [cytosol]
   Genes: 1158706.3.2299_15.peg

132. O2 transport in via diffusion (O2t5i)
   O2 [extracellular space] -> O2 [cytosol]

133. Lead (Pb+2) ABC transporter (PBt)
   ATP [cytosol] + H2O [cytosol] + Lead [cytosol] -> ADP [cytosol] + H+ [cytosol] + Lead [extracellular space] + phosphate [cytosol]
   Genes: U3Y_RS16420

134. pimelate transport via diffusion, reversible (PIMEtr)
   Pimelate [extracellular space] <-> Pimelate [cytosol]

135. phosphate transport via ABC system (PIabc), EC 3.6.3.27
   ATP [cytosol] + H2O [cytosol] + phosphate [extracellular space] -> ADP [cytosol] + H+ [cytosol] + 2 phosphate [cytosol]
   Genes: U3Y_RS10520 and U3Y_RS10525 and U3Y_RS10530 and U3Y_RS10535

136. PIt6b irreversible (PIt6bi)
   H+ [extracellular space] + phosphate [extracellular space] -> H+ [cytosol] + phosphate [cytosol]
   Genes: U3Y_RS07070

137. PIt7ir
   3 Sodium [extracellular space] + phosphate [extracellular space] -> 3 Sodium [cytosol] + phosphate [cytosol]
   Genes: U3Y_RS04300

138. Pantothenate sodium symporter (PNTOt4)
   Sodium [extracellular space] + (R)-Pantothenate [extracellular space] -> Sodium [cytosol] + (R)-Pantothenate [cytosol]
   Genes: 1158706.3.1832_1.peg

139. Diphosphate export via proton symport (PPIt2e)
   H+ [cytosol] + Diphosphate [cytosol] -> H+ [extracellular space] + Diphosphate [extracellular space]
   Genes: U3Y_RS07070

140. Transport of Proline via Pat4 (PROPAT4te)
   L-proline [extracellular space] <-> L-proline [cytosol]
   Genes: U3Y_RS06625

141. L proline transport in via proton symport (PROt2)
   H+ [extracellular space] + L-proline [extracellular space] -> H+ [cytosol] + L-proline [cytosol]
   Genes: U3Y_RS06625

142. Na+/Proline-L Symporter (PROt4)
   Sodium [extracellular space] + L-proline [extracellular space] -> Sodium [cytosol] + L-proline [cytosol]
   Genes: U3Y_RS13290

143. Putrescine-ABC transport (PTRCabc), EC 3.6.3.31
   ATP [cytosol] + H2O [cytosol] + Putrescine [extracellular space] -> ADP [cytosol] + H+ [cytosol] + phosphate [cytosol] + Putrescine [cytosol]
   Genes: unknown gene and U3Y_RS09095 and U3Y_RS09085 and U3Y_RS09090 and unknown genes and U3Y_RS09100

144. riboflavin transport in via proton symport reversible (RIBFLVt2r)
   H+ [extracellular space] + Riboflavin [extracellular space] <-> H+ [cytosol] + Riboflavin [cytosol]
   Genes: U3Y_RS10990

145. salicin transport via PEP:Pyr PTS (SALCpts)
   Phosphoenolpyruvate [cytosol] + Salicin [extracellular space] -> Pyruvate [cytosol] + Salicin 6-phosphate [cytosol]
   Genes: unknown genes and U3Y_RS09010

146. D sorbitol transport via PEPPyr PTS (SBTpts)
   Phosphoenolpyruvate [cytosol] + D-glucitol [extracellular space] -> Pyruvate [cytosol] + D-Sorbitol 6-phosphate [cytosol]
   Genes: unknown gene and U3Y_RS09010 and unknown genes

147. L-serine reversible transport via proton symport (SERt2r)
   H+ [extracellular space] + L-serine [extracellular space] <-> H+ [cytosol] + L-serine [cytosol]
   Genes: U3Y_RS12020 or U3Y_RS15840

148. Siroheme transport via ABC system (SHEMEabc)
   ATP [cytosol] + H2O [cytosol] + Siroheme [extracellular space] -> ADP [cytosol] + H+ [cytosol] + phosphate [cytosol] + Siroheme [cytosol]

149. sulfate transport in via proton symport (SO4t2)
   H+ [extracellular space] + sulfate [extracellular space] <-> H+ [cytosol] + sulfate [cytosol]

150. spermidine transport via ABC system (SPMDabc), EC 3.6.3.31
   ATP [cytosol] + H2O [cytosol] + Spermidine [extracellular space] -> ADP [cytosol] + H+ [cytosol] + phosphate [cytosol] + Spermidine [cytosol]
   Genes: U3Y_RS09090 and U3Y_RS09085 and U3Y_RS09095 and unknown gene and U3Y_RS09100 and unknown genes

151. succinate transport via proton symport (SUCCt2r)
   H+ [extracellular space] + Succinate [extracellular space] <-> H+ [cytosol] + Succinate [cytosol]

152. sucrose transport via PEP:Pyr PTS (SUCpts), EC 2.7.1.69
   Phosphoenolpyruvate [cytosol] + Sucrose [extracellular space] -> Pyruvate [cytosol] + Sucrose 6-phosphate [cytosol]
   Genes: unknown gene and U3Y_RS15545 and U3Y_RS09010 and U3Y_RS15545

153. Thymidine Transport in via Proton Symport Reversible (THMDt2r)
   H+ [extracellular space] + Thymidine [extracellular space] <-> H+ [cytosol] + Thymidine [cytosol]
   Genes: U3Y_RS06365

154. Thymidine Transport in via Sodium Symport (THMDt4)
   Sodium [extracellular space] + Thymidine [extracellular space] -> Sodium [cytosol] + Thymidine [cytosol]
   Genes: U3Y_RS05320

155. Trimethylamine N-oxide transport via proton symport, reversible (TMAOt2r)
   H+ [extracellular space] + Trimethylamine N-oxide [extracellular space] <-> H+ [cytosol] + Trimethylamine N-oxide [cytosol]

156. Trimethylamine transport via proton symport, reversible (TMAt2r)
   H+ [extracellular space] + trimethylamine [extracellular space] <-> H+ [cytosol] + trimethylamine [cytosol]

157. trehalose transport via PEP:Pyr PTS (TREpts), EC 2.7.1.69
   Phosphoenolpyruvate [cytosol] + Trehalose [extracellular space] -> Pyruvate [cytosol] + alpha,alpha-Trehalose 6-phosphate [cytosol]
   Genes: unknown gene and U3Y_RS05985 and U3Y_RS09010 and U3Y_RS05985

158. uracil transport in via proton symport (URAt2)
   H+ [extracellular space] + uracil [extracellular space] -> H+ [cytosol] + uracil [cytosol]
   Genes: U3Y_RS09585

159. Urea Transport via Facilitate Diffusion (UREAt)
   Urea [extracellular space] <-> Urea [cytosol]
   Genes: U3Y_RS15090

160. Uridine Transport in via Proton Symport Reversible (URIt2r)
   H+ [extracellular space] + Uridine [extracellular space] <-> H+ [cytosol] + Uridine [cytosol]
   Genes: U3Y_RS06365

161. Uridine Transport in via Sodium Symport (URIt4)
   Sodium [extracellular space] + Uridine [extracellular space] -> Sodium [cytosol] + Uridine [cytosol]
   Genes: U3Y_RS05320

162. L-valine reversible transport via proton symport (VALt2r)
   H+ [extracellular space] + L-valine [extracellular space] <-> H+ [cytosol] + L-valine [cytosol]
   Genes: U3Y_RS05285 or U3Y_RS10625 or U3Y_RS04700

163. L-Valine Transport in via Sodium Symport (VALt4)
   Sodium [extracellular space] + L-valine [extracellular space] -> Sodium [cytosol] + L-valine [cytosol]
   Genes: 1158706.3.1319_27.peg or 1158706.3.250_27.peg

164. xanthine transport in via proton symport (XANt2)
   H+ [extracellular space] + Xanthine [extracellular space] -> H+ [cytosol] + Xanthine [cytosol]
   Genes: 1158706.3.333.peg

165. zinc transport via ABC system (ZNabc), EC 3.6.3.5
   ATP [cytosol] + H2O [cytosol] + Zinc [extracellular space] -> ADP [cytosol] + H+ [cytosol] + phosphate [cytosol] + Zinc [cytosol]
   Genes: U3Y_RS11335 and unknown gene and U3Y_RS11340

166. Major Facilitator (Mfs) Tcdb:2.A.18.6.3 (r1144)
   L-glutamate [extracellular space] + Sodium [extracellular space] -> L-glutamate [cytosol] + Sodium [cytosol]
   Genes: U3Y_RS15380

167. Free Diffusion (r1421)
   formaldehyde [extracellular space] <-> formaldehyde [cytosol]

168. Major Facilitator(MFS) TCDB:2.A.1.14.6 (r2137)
   Chloride [extracellular space] <-> Chloride [cytosol]

169. 7-Aminoclonazepam transport, reversible, hypothetical reaction (t7ACZP)
   7-Aminoclonazepam [extracellular space] <-> 7-Aminoclonazepam [cytosol]

170. 7-Amino Nitrozepam transport, reversible, hypothetical reaction (tANZP)
   7-Amino Nitrozepam [extracellular space] <-> 7-Amino Nitrozepam [cytosol]

171. Chloramphenicol transport, reversible, hypothetical reaction (tCAP)
   Chloramphenicol [extracellular space] <-> Chloramphenicol [cytosol]

172. Clonazepam transport, reversible, hypothetical reaction (tCZP)
   Clonazepam [extracellular space] <-> Clonazepam [cytosol]

173. Nitrosochloramphenicol transport, reversible, hypothetical reaction (tNCAP)
   Nitrosochloramphenicol [extracellular space] <-> Nitrosochloramphenicol [cytosol]

174. Nitrazepam transport, reversible, hypothetical reaction (tNZP)
   Nitrazepam, Benzalin, Neozepam [extracellular space] <-> Nitrazepam, Benzalin, Neozepam [cytosol]

175. Adenosylcobalamin transport via ABC system (ADOCBLabc)
   Adenosylcobalamin [extracellular space] + ATP [cytosol] + H2O [cytosol] -> Adenosylcobalamin [cytosol] + ADP [cytosol] + H+ [cytosol] + phosphate [cytosol]
   Genes: 1158706.3.2086_55.peg or 1158706.3.551_55.peg

176. Release of B12 by SIMPle Diffusion (CBLTDe)
   Adenosylcobalamin [cytosol] -> Adenosylcobalamin [extracellular space]

177. Cob(1)alamin transport via ABC system (CBL1abc), EC 3.6.3.33
   ATP [cytosol] + Cob(I)alamin [extracellular space] + H2O [cytosol] -> ADP [cytosol] + Cob(I)alamin [cytosol] + H+ [cytosol] + phosphate [cytosol]

178. Cobalamin secretion (CBl1te)
   Cob(I)alamin [cytosol] -> Cob(I)alamin [extracellular space]

179. Copper transport via ABC system (Cuabc), EC 3.6.3.4
   ATP [cytosol] + Cu2+ [extracellular space] + H2O [cytosol] -> ADP [cytosol] + Cu2+ [cytosol] + H+ [cytosol] + phosphate [cytosol]
   Genes: U3Y_RS16420

180. Copper export via ATPase (Cut1), EC 3.6.3, 3.6.3.4
   ATP [cytosol] + Cu2+ [cytosol] + H2O [cytosol] -> ADP [cytosol] + Cu2+ [extracellular space] + H+ [cytosol] + phosphate [cytosol]
   Genes: U3Y_RS16420

181. H+/K+ Gastric/Non-Gastric P-ATPase And ABC ATPase (HKt), EC 3.6.3.10, 3.6.3.12
   ATP [cytosol] + H2O [cytosol] + potassium [extracellular space] -> ADP [cytosol] + H+ [extracellular space] + potassium [cytosol] + phosphate [cytosol]
   Genes: (U3Y_RS04165 or U3Y_RS14055) or (U3Y_RS04160 or U3Y_RS14060) or (U3Y_RS04170 or U3Y_RS14050)

182. potassium transport via uniport reversible (facilitated diffusion) (Kt1r)
   potassium [extracellular space] <-> potassium [cytosol]

183. potassium proton antiporter irreversible (Kt3)
   H+ [extracellular space] + potassium [cytosol] -> H+ [cytosol] + potassium [extracellular space]
   Genes: U3Y_RS09030

184. ammonium transport out via K+ antiport (NH4t4)
   potassium [cytosol] + Ammonium [extracellular space] -> potassium [extracellular space] + Ammonium [cytosol]
   Genes: U3Y_RS13865

185. magnesium transport via ABC system (MG2abc), EC 3.6.3.2
   ATP [cytosol] + H2O [cytosol] + magnesium [extracellular space] -> ADP [cytosol] + H+ [cytosol] + magnesium [cytosol] + phosphate [cytosol]

186. magnesium transport in/out via permease (no H+) (MGt5)
   magnesium [cytosol] <-> magnesium [extracellular space]
   Genes: U3Y_RS15390 or U3Y_RS15540

187. D-ribose transport out via ABC system (RIBABCte)
   ATP [cytosol] + H2O [cytosol] + D-ribose [cytosol] -> ADP [cytosol] + H+ [cytosol] + phosphate [cytosol] + D-ribose [extracellular space]
   Genes: unknown genes and U3Y_RS05110 and unknown gene

188. D-ribose transport via ABC system (RIBabc), EC 3.6.3.17
   ATP [cytosol] + H2O [cytosol] + D-ribose [extracellular space] -> ADP [cytosol] + H+ [cytosol] + phosphate [cytosol] + D-ribose [cytosol]
   Genes: (U3Y_RS05110 and unknown genes or U3Y_RS05115

189. thiamine transport via ABC system (THMabc)
   ATP [cytosol] + H2O [cytosol] + Thiamin [extracellular space] -> ADP [cytosol] + H+ [cytosol] + phosphate [cytosol] + Thiamin [cytosol]

190. Thiamine export via diffusion (THMte)
   Thiamin [cytosol] -> Thiamin [extracellular space]